1441379.3 (emmamglass/PATHGENN): Purine metabolism
Organism: Mycoplasmoides pneumoniae M29
42 reactions and 20 genes.
The model file names no subsystems; reactions are grouped by the subsystem or pathway that their identifiers have in BiGG, VMH, KEGG or MetaCyc, so a group may be only a fragment of its pathway.
The model names genes by KEGG entries, such as syf:Synpcc7942_2454. These are probably homologs, not this organism's own genes.

1. Diphosphate 5-Phospho-Alpha-D-Ribosyltransferase (rxn32386_c), EC 2.4.2.22, 2.4.2.7, 2.4.2.8
   Guanine + PRPP => GMP + PPi + H+  (cytosol)
   Genes: syf:Synpcc7942_2454 or mpn:MPN672 or mpn:MPN395

2. Guanylate Kinase (rxn32176_c), EC 2.7.4.8
   ATP + H+ + GMP <=> ADP + GDP  (cytosol)
   Genes: mpj:MPNE_0278

3. 5'-AMP nucleotidase (rxn30908_c), EC 3.1.3.5
   H2O + GMP <=> Phosphate + Guanosine  (cytosol)
   Genes: upr:UP3_c0081

4. 1-(5'-Phosphoribosyl)-5-Amino-4-Imidazolecarboxamide:Pyrophosphate Phosphoribosyltransferase (rxn03039_c), EC 2.4.2.7
   5-Amino-4-imidazolecarboxyamide + PRPP => AICAR + PPi + H+  (cytosol)
   Genes: syf:Synpcc7942_2454 or mpn:MPN395

5. Adenylokinase (rxn27685_c), EC 2.7.4.3
   ATP + AMP + H+ <=> 2 ADP  (cytosol)
   Genes: mpn:MPN185

6. 3.6.4.9-RXN (rxn38233_c), EC 3.6.1.15, 3.6.1.3, 3.6.1.5
   H2O + ATP => ADP + Phosphate + H+  (cytosol)
   Genes: mic:Mic7113_6274

7. 2'-Deoxyguanosine 5'-diphosphate:oxidized-thioredoxin (rxn30429_c), EC 1.17.4.1
   GDP + trdrd <=> dGDP + H2O + trdox  (cytosol)
   Genes: pzi:CWO85_01355 or mpn:MPN322 or mpn:MPN324

8. Dgmp Phosphotransferase (rxn32939_c), EC 2.7.4.12, 2.7.4.8
   dGMP + ATP + H+ <=> ADP + dGDP  (cytosol)
   Genes: mpj:MPNE_0278

9. dATP:pyruvate O2-phosphotransferase (rxn35430_c), EC 2.7.1.40
   Phosphoenolpyruvate + H+ + dGDP <=> Pyruvate + dGTP  (cytosol)
   Genes: mpn:MPN303

10. GTP:pyruvate 2-O-phosphotransferase (rxn35442_c), EC 2.7.1.40
   GDP + Phosphoenolpyruvate + H+ <=> Pyruvate + GTP  (cytosol)
   Genes: mpn:MPN303

11. dATP:pyruvate 2-O-phosphotransferase (rxn35439_c), EC 2.7.1.40
   Phosphoenolpyruvate + H+ + dADP <=> Pyruvate + dATP  (cytosol)
   Genes: mpn:MPN303

12. 2'-Deoxyadenosine 5'-diphosphate:oxidized-thioredoxin (rxn30428_c), EC 1.17.4.1
   ADP + trdrd <=> H2O + dADP + trdox  (cytosol)
   Genes: pzi:CWO85_01355 or mpn:MPN322 or mpn:MPN324

13. Atp:Damp Phosphotransferase (rxn32473_c), EC 2.7.4.11, 2.7.4.3
   dAMP + ATP + H+ <=> dADP + ADP  (cytosol)
   Genes: mpn:MPN185

14. Sulfate Adenylyltransferase (rxn33490_c), EC 2.7.7.4
   PPi + APS => Sulfate + ATP  (cytosol)
   Genes: alus:STSP2_01044 or bsym:CIT39_26695 or ppse:BN5_3491 or noa:BKM31_10935

15. Adenylylsulfate Kinase (rxn27688_c), EC 2.7.1.25
   ATP + APS <=> ADP + 3-phosphoadenylylsulfate + H+  (cytosol)
   Genes: alus:STSP2_01044 or bsym:CIT39_26695 or ppse:BN5_3491 or noa:BKM31_10935

16. 3'-Phosphoadenylyl-Sulfate Sulfohydrolase (rxn00359_c), EC 3.6.1.9, 3.6.2.2
   3-phosphoadenylylsulfate + H2O => Sulfate + Adenosine 3-5-bisphosphate + 2 H+  (cytosol)

17. Deoxyguanosine:orthophosphate ribosyltransferase (rxn01446_c), EC 2.4.2.1, 2.4.2.4
   deoxyribose-1-phosphate + Guanine => Deoxyguanosine + Phosphate  (cytosol)
   Genes: mpn:MPN062

18. Deoxyinosine:orthophosphate ribosyltransferase (rxn01985_c), EC 2.4.2.1, 2.4.2.4
   HYXN + deoxyribose-1-phosphate => Deoxyinosine + Phosphate  (cytosol)
   Genes: mpn:MPN062

19. APS:ATP adenylyltransferase (rxn35431_c), EC 2.7.7.53
   ATP + APS => AppppA + Sulfate + H+  (cytosol)
   Genes: thv:ADU37_CDS19010

20. ADP:ATP adenylyltransferase (rxn35428_c), EC 2.7.7.53
   ATP + ADP => Phosphate + H+ + AppppA  (cytosol)
   Genes: thv:ADU37_CDS19010

21. Hypoxanthine Phosphoribosyltransferase (rxn32969_c), EC 2.4.2.8
   PRPP + HYXN => IMP + PPi + H+  (cytosol)
   Genes: mpn:MPN672

22. 5'-AMP nucleotidase (rxn30907_c), EC 3.1.3.5, 3.1.3.99
   H2O + IMP <=> Phosphate + Inosine  (cytosol)
   Genes: upr:UP3_c0081

23. Xmp:Pyrophosphate Phosphoribosyltransferase (rxn33365_c), EC 2.4.2.22, 2.4.2.8
   PRPP + XAN => XMP + PPi + H+  (cytosol)
   Genes: mpn:MPN672

24. Xanthosine 5'-Phosphate Phosphohydrolase (rxn33762_c), EC 3.1.3.5
   H2O + XMP => Phosphate + Xanthosine  (cytosol)
   Genes: upr:UP3_c0081

25. Guanosine-3',5'-bis(diphosphate) 3'-pyrophosphohydrolase (rxn33062_c), EC 3.1.7.2
   Guanosine 3',5'-bis(diphosphate) + H2O => PPi + GDP  (cytosol)
   Genes: mpb:C985_0400

26. Gtp Diphosphokinase (rxn33193_c), EC 2.7.6.5
   ATP + GTP <=> Guanosine 5'-triphosphate,3'-diphosphate + AMP + 2 H+  (cytosol)
   Genes: mpb:C985_0400

27. 2',3'-Cyclic GMP 3'-nucleotidohydrolase (rxn19339_c), EC 3.1.4.16
   2',3'-Cyclic GMP + H2O <=> Gp + H+  (cytosol)
   Genes: upr:UP3_c0081

28. 3'-nucleotidase (GMP) (rxn17765_c), EC 3.1.3.6
   H2O + Gp => Phosphate + Guanosine  (cytosol)
   Genes: upr:UP3_c0081

29. 2',3'-Cyclic AMP 3'-nucleotidohydrolase (rxn19338_c), EC 3.1.4.16
   2',3'-Cyclic AMP + H2O <=> 3'-AMP + H+  (cytosol)
   Genes: upr:UP3_c0081

30. 3'-Adenosine monophosphate phosphohydrolase (rxn17763_c), EC 3.1.3.6
   H2O + 3'-AMP => Phosphate + Adenosine  (cytosol)
   Genes: upr:UP3_c0081

31. Purine Nucleoside Phosphorylase (rxn30188_c), EC 2.4.2.1
   Adenosine + Phosphate <=> Adenine + Ribose 1-phosphate  (cytosol)
   Genes: mpn:MPN062

32. ADENPRIBOSYLTRAN-RXN (rxn38024_c), EC 2.4.2.7, 2.4.2.8
   PRPP + Adenine => PPi + AMP + H+  (cytosol)
   Genes: syf:Synpcc7942_2454 or mpn:MPN672 or mpn:MPN395

33. Deoxyadenosine:orthophosphate ribosyltransferase (rxn01859_c), EC 2.4.2.1
   Adenine + deoxyribose-1-phosphate => Deoxyadenosine + Phosphate  (cytosol)
   Genes: mpn:MPN062

34. ATP:deoxyadenosine 5'-phosphotransferase (rxn01508_c), EC 2.7.1.76
   ATP + Deoxyadenosine <=> ADP + H+ + dAMP  (cytosol)
   Genes: mpm:MPNA3860

35. 2'-Deoxyadenosine 5'-monophosphate phosphohydrolase (rxn33474_c), EC 3.1.3.5
   H2O + dAMP => Phosphate + Deoxyadenosine  (cytosol)
   Genes: upr:UP3_c0081

36. Inosine:Phosphate Alpha-D-Ribosyltransferase (rxn01358_c), EC 2.4.2.1, 2.4.2.15
   HYXN + Ribose 1-phosphate => Inosine + Phosphate  (cytosol)
   Genes: mpn:MPN062

37. Xanthosine:Orthophosphate Ribosyltransferase (rxn33382_c), EC 2.4.2.-, 2.4.2.1
   XAN + Ribose 1-phosphate => Xanthosine + Phosphate  (cytosol)
   Genes: mpn:MPN062

38. Purine Nucleoside Phosphorylase (rxn30189_c), EC 2.4.2.1, 2.4.2.15
   Guanine + Ribose 1-phosphate => Guanosine + Phosphate  (cytosol)
   Genes: mpn:MPN062

39. ADENOSINE-KINASE-RXN (rxn38020_c), EC 2.7.1.20, 2.7.1.74
   ATP + Adenosine => ADP + AMP + H+  (cytosol)
   Genes: mpm:MPNA3860

40. 5'-Nucleotidase (rxn31973_c), EC 3.1.3.5
   H2O + AMP => Phosphate + Adenosine  (cytosol)
   Genes: upr:UP3_c0081

41. 2'-Deoxyguanosine 5'-monophosphate phosphohydrolase (rxn32378_c), EC 3.1.3.5
   H2O + dGMP => Phosphate + Deoxyguanosine  (cytosol)
   Genes: upr:UP3_c0081

42. ATP:carbamate phosphotransferase (rxn37674_c), EC 2.7.2.2
   ADP + 2 H+ + Carbamoylphosphate => ATP + CO2 + NH3  (cytosol)
   Genes: mpn:MPN307

Genes: syf:Synpcc7942_2454, mpn:MPN672, mpn:MPN395, mpn:MPN185, mic:Mic7113_6274, pzi:CWO85_01355, mpn:MPN322, mpn:MPN324, alus:STSP2_01044, bsym:CIT39_26695, ppse:BN5_3491, noa:BKM31_10935, mpn:MPN062, thv:ADU37_CDS19010, mpj:MPNE_0278, mpm:MPNA3860, mpb:C985_0400, upr:UP3_c0081, mpn:MPN303, mpn:MPN307